Nitrogen metabolism in Zygosaccharomyces rouxii (strain ATCC 2623 / CBS 732 / NBRC 1130 / NCYC 568 / NRRL Y-229)
Subsystem of Path2Models BMID000000140682, a genome-scale metabolic model of Zygosaccharomyces rouxii (strain ATCC 2623 / CBS 732 / NBRC 1130 / NCYC 568 / NRRL Y-229). It holds 7 reactions and 6 genes.
The model assigns no subsystems; reactions are grouped by the KEGG pathway of their KEGG reaction, so a group may be only a fragment of its pathway. Arrows are two-way because the pipeline did not curate directions.

- H(+) + L-glutamine zwitterion + ADP + phosphate <=> NH4(+) + ATP + L-glutamate in the intracellular. L-Glutamate:ammonia ligase (ADP-forming) (EC 6.3.1.2), encoded by ZYRO0G17204g.
- H(+) + 2-oxoglutarate + L-glutamine zwitterion + NADPH <=> NADP(+) + 2 L-glutamate in the intracellular. L-Glutamate:NADP+ oxidoreductase (transaminating) (EC 1.4.1.13), encoded by ZYRO0B02596g or ZYRO0C00396g or ZYRO0C09834g.
- H(+) + NADH(2-) + 2-oxoglutarate + L-glutamine zwitterion <=> NAD(+) + 2 L-glutamate in the intracellular. L-glutamate:NAD+ oxidoreductase (transaminating) (EC 1.4.1.14), encoded by ZYRO0B02596g or ZYRO0C00396g or ZYRO0C09834g.
- H2O + NAD(+) + L-glutamate <=> H(+) + NADH(2-) + NH4(+) + 2-oxoglutarate in the intracellular. L-glutamate:NAD+ oxidoreductase (deaminating) (EC 1.4.1.2, 1.4.1.3, 1.4.1.4), encoded by ZYRO0C09834g or ZYRO0C00396g or ZYRO0B02596g.
- H2O + NADP(+) + L-glutamate <=> H(+) + NH4(+) + 2-oxoglutarate + NADPH in the intracellular. L-Glutamate:NADP+ oxidoreductase (deaminating) (EC 1.4.1.13, 1.4.1.2, 1.4.1.3, 1.4.1.4), encoded by ZYRO0C00396g or ZYRO0B02596g or ZYRO0C09834g.
- H(+) + nitrite + H2O + flavin mononucleotide + acetaldehyde <=> FMNH2 + nitroethane + dioxygen in the intracellular. ethylnitronate:oxygen 2-oxidoreductase (nitrite-forming) (EC 1.13.12.16), encoded by ZYRO0G15466g.
- H(+) + bicarbonate <=> CO(2) + H2O in the intracellular. carbonate hydro-lyase (carbon-dioxide-forming) (EC 1.6.5.4, 4.2.1.1), encoded by ZYRO0D02750g.

Genes: ZYRO0B02596g, ZYRO0C00396g, ZYRO0C09834g, ZYRO0G17204g, ZYRO0G15466g, ZYRO0D02750g